One subsystem of DF (cumbof/muODE), a genome-scale metabolic model of an organism or community that the file does not name: 7 reactions and 3 genes.

reaction | equation | compartment | EC | gene rule | PMID
L-Arginine iminohydrolase | H2O + L-Arginine → NH3 + Citrulline | cytosol | 3.5.3.6 | - | -
glutamine racemase | L-Glutamine ⇌ D-Glutamine | cytosol | 5.1.1.10, 5.1.1.1 | CP102279_1_1522 or CP102279_1_2165 | -
serine racemase | L-Serine ⇌ D-Serine | cytosol | 5.1.1.10, 5.1.1.1 | CP102279_1_1522 or CP102279_1_2165 | -
ornithine racemase | Ornithine ⇌ D-Ornithine | cytosol | 5.1.1.10, 5.1.1.1 | CP102279_1_1522 or CP102279_1_2165 | -
2-Amino-3-mercaptopropionic acid racemase | L-Cysteine ⇌ D-Cysteine | cytosol | 5.1.1.10, 5.1.1.1 | CP102279_1_1522 or CP102279_1_2165 | -
Carbamoyl-phosphate:L-ornithine carbamoyltransferase | Carbamoylphosphate + Ornithine → Phosphate + H+ + Citrulline | cytosol | 2.1.3.3 | CP102279_1_2696 | -
amino-acid racemase | L-Amino acid ⇌ D-Amino acid | cytosol | 5.1.1.10, 5.1.1.1 | CP102279_1_1522 or CP102279_1_2165 | -

Subsystem: L-ornithine degradation II (Stickland reaction)